One subsystem of Path2Models BMID000000140342, a genome-scale metabolic model of Corynebacterium resistens (strain DSM 45100 / JCM 12819 / GTC 2026): 4 reactions and 2 genes.
The model assigns no subsystems; reactions are grouped by the KEGG pathway of their KEGG reaction, so a group may be only a fragment of its pathway. Arrows are two-way because the pipeline did not curate directions.

1. protein N6-(octanoyl)lysine:sulfur sulfurtransferase, EC 2.8.1.8
   2 5'-deoxyadenosine + 2 L-methionine zwitterion + a [lipoyl-carrier protein] N6-lipoyl-L-lysine ⇌ 2 S-adenosyl-L-methionine + Protein N6-(octanoyl)lysine + 2 a sulfur acceptor  (intracellular)
   Genes: CRES_0743

2. octanoyl-[acp]:protein N6-octanoyltransferase, EC 2.3.1.181
   apoprotein + octanoyl-[acyl-carrier protein] ⇌ Protein N6-(octanoyl)lysine + holo-[acyl-carrier protein]  (intracellular)
   Genes: CRES_0745

3. lipoyl-[acp]:protein N6-lipoyltransferase, EC 2.3.1.181
   holo-[acyl-carrier protein] + a [lipoyl-carrier protein] N6-lipoyl-L-lysine ⇌ Lipoyl-[acp] + apoprotein  (intracellular)
   Genes: CRES_0745

4. octanoyl-[acp]:sulfur sulfurtransferase, EC 2.8.1.8
   2 5'-deoxyadenosine + 2 L-methionine zwitterion + Lipoyl-[acp] ⇌ 2 S-adenosyl-L-methionine + 2 a sulfur acceptor + octanoyl-[acyl-carrier protein]  (intracellular)
   Genes: CRES_0743

Genes: CRES_0743, CRES_0745

Subsystem: Lipoic acid metabolism